Toluene degradation in Mycobacterium paraintracellulare
Subsystem of 1138383.25 (emmamglass/ProbioticsAndWomensHealth), a genome-scale metabolic model of Mycobacterium paraintracellulare. It holds 5 reactions and 16 genes.
The model file names no subsystems; reactions are grouped by the subsystem or pathway that their identifiers have in BiGG, VMH, KEGG or MetaCyc, so a group may be only a fragment of its pathway.
Identifiers like fal:FRAAL3397 are KEGG genes, often of other species, which seem to stand in for this genome's matching genes.

- E-Phenylitaconyl-CoA + H2O <-> (Hydroxymethylphenyl)succinyl-CoA in the cytosol. R05599 (EC 4.2.1.-), encoded by fal:FRAAL3397 or mmal:CKJ54_11550 or amyy:YIM_21815 or smic:SmB9_10450.
- 2-Chloro-5-methyl-cis-dienelactone + H2O <-> 2-Chloro-5-methylmaleylacetate + H+ in the cytosol. Dienelactone Hydrolase (EC 3.1.1.45), encoded by tpx:Turpa_0281 or kal:KALB_5842 or llu:AKJ09_01258 or mid:MIP_05237 or mit:OCO_24360.
- 3-Chloro-2-methylmaleylacetate + H+ -> 3-Chloro-2-methyldienelactone + H2O in the cytosol. Dienelactone Hydrolase (EC 3.1.1.45), encoded by tpx:Turpa_0281 or kal:KALB_5842 or llu:AKJ09_01258 or mid:MIP_05237 or mit:OCO_24360.
- Benzoylsuccinyl-CoA + CoA <-> Succinyl-CoA + Benzoyl-CoA in the cytosol. rxn03867 (EC 2.3.1.-, 2.3.1.M17), encoded by tcl:Tchl_1385 or dov:DSCO28_65760.
- Benzylsuccinate + Succinyl-CoA <-> Benzylsuccinyl-CoA + Succinate in the cytosol. rxn03868 (EC 2.8.3.15), encoded by bue:BRPE67_CCDS05380 or hdh:G5B40_14185 or amq:AMETH_4630 or dgi:Desgi_0646 or axy:AXYL_00934.

Genes: fal:FRAAL3397, mmal:CKJ54_11550, amyy:YIM_21815, smic:SmB9_10450, tpx:Turpa_0281, kal:KALB_5842, llu:AKJ09_01258, mid:MIP_05237, mit:OCO_24360, bue:BRPE67_CCDS05380, hdh:G5B40_14185, amq:AMETH_4630, dgi:Desgi_0646, axy:AXYL_00934, tcl:Tchl_1385, dov:DSCO28_65760